One subsystem of Generated by homology with MetaCyc database (JunGeng/Microbiota-D3), a genome-scale metabolic model of Phocaeicola plebeius DSM 17135: 4 reactions and 5 genes.

1. 2,3-bisphosphoglycerate-independent phosphoglycerate mutase;2,3-bisphosphoglycerate-dependent phosphoglycerate mutase;cofactor-independent phosphoglycerate mutase, EC 5.4.2.12
   2-phospho-D-glycerate <=> 3-phospho-D-glycerate  (system)
   Genes: BACPLE_RS13225 or gpmI
   Rhea 15904; KEGG R01518

2. enolase;phosphoglycerate enolase;phosphopyruvate hydratase, EC 4.2.1.11
   2-phospho-D-glycerate <=> phosphoenolpyruvate + H2O  (system)
   Genes: eno
   Rhea 10167; KEGG R00658

3. pyruvate kinase, EC 2.7.1.40
   ADP + phosphoenolpyruvate + H+ => ATP + pyruvate  (system)
   Genes: pyk
   Rhea 18157; KEGG R00200

4. pyruvate dehydrogenase
   CoA + NAD+ + pyruvate => acetyl-CoA + CO2 + NADH  (system)
   Genes: lpdA
   Rhea 28042; KEGG R00209

Genes: BACPLE_RS13225, gpmI, eno, lpdA, pyk

Subsystem: photosynthetic 3-hydroxybutanoate biosynthesis (engineered)